One subsystem of blankName (saracardoso/Metabolic_Models), a genome-scale metabolic model of Homo sapiens: 8 reactions and 9 genes.

1. Phosphatidylinositol-3,4-Bisphosphate 4-Phosphatase, EC 3.1.3.66
   H2O + phosphatidylinositol-4,5-bisphosphate → 1-phosphatidyl-1D-myo-inositol-5-phosphate + Pi  (nucleus)
   Evidence: PMID 11756679, 7556092, 7567999, 9295334, 9356448 Closed in the default model.

2. Phosphatidylinositol-3,4,5-Trisphosphate 3-Phosphatase, EC 3.1.3.67
   1-phosphatidyl-1D-myo-inositol-5-phosphate + H2O → PI pool + Pi  (nucleus)
   Evidence: PMID 7556092, 9367831 Closed in the default model.

3. Phospholipase D, EC 3.1.4.4
   H2O + PI pool → H+ + inositol + phosphatidate-LD-PI pool  (cytosol)
   Genes: PLD2
   Evidence: PMID 3135804 Closed in the default model.

4. Phospholipase D, EC 3.1.4.4
   H2O + PI pool → H+ + inositol + phosphatidate-LD-PI pool  (endoplasmic reticulum)
   Genes: PLD1
   Evidence: PMID 3135804 Closed in the default model.

5. Phosphatidylinositol-3,4-Bisphosphate 4-Phosphatase, EC 3.1.3.66
   H2O + phosphatidylinositol-4,5-bisphosphate ⇌ Pi + 1-phosphatidyl-1D-myo-inositol-5-phosphate  (mitochondria)
   Genes: OXSM
   Evidence: PMID 11756679, 7556092, 7567999, 9295334, 9356448

6. 1-Phosphatidylinositol 4-Kinase, EC 2.7.1.67
   ATP + 1-phosphatidyl-1D-myo-inositol-5-phosphate → ADP + H+ + phosphatidylinositol-4,5-bisphosphate  (mitochondria)
   Genes: PI4KB or PI4KA
   Evidence: PMID 10358929, 11493657, 7961848, 9211928

7. 1-Phosphatidylinositol-4-Phosphate 5-Kinase, EC 2.7.1.68
   ATP + phosphatidylinositol-3,5-bisphosphate → ADP + H+ + phosphatidylinositol-3,4,5-trisphosphate  (endoplasmic reticulum)
   Genes: PIP4K2A or PIP4K2C or PIP4K2B
   Evidence: PMID 10231032, 10358929, 11493657, 9211928 Closed in the default model.

8. Phosphatidylinositol-3,4,5-Trisphosphate 3-Phosphatase, EC 3.1.3.67
   H2O + phosphatidylinositol-3,4,5-trisphosphate → phosphatidylinositol-3,5-bisphosphate + Pi  (endoplasmic reticulum)
   Genes: TPTE2
   Evidence: PMID 7556092 Closed in the default model.

Subsystem: Phosphatidylinositol phosphate metabolism